nodulatedPlant (diCenzo-Lab/011_2023_Soybean_FBA): bja00550
Organism: an organism or community that the file does not name
11 reactions and 14 genes.
The model file names no subsystems; reactions are grouped by the subsystem or pathway that their identifiers have in BiGG, VMH, KEGG or MetaCyc, so a group may be only a fragment of its pathway.

1. Bacteroid_UAGCVT
   Bacteroid_pep + Bacteroid_uacgam => Bacteroid_pi + Bacteroid_uaccg  (cytosol)
   Genes: Bacteroid_bll0822

2. Bacteroid_UAPGR
   Bacteroid_h + Bacteroid_nadph + Bacteroid_uaccg => Bacteroid_nadp + Bacteroid_uamr  (cytosol)
   Genes: Bacteroid_bll6600

3. Bacteroid_UAMAS
   Bacteroid_ala__L + Bacteroid_atp + Bacteroid_uamr => Bacteroid_adp + Bacteroid_h + Bacteroid_pi + Bacteroid_uama  (cytosol)
   Genes: Bacteroid_bll6601

4. Bacteroid_UAGPT3
   Bacteroid_uacgam + Bacteroid_uagmda <=> Bacteroid_h + Bacteroid_uaagmda + Bacteroid_udp  (cytosol)
   Genes: Bacteroid_bll6602

5. Bacteroid_PGMS
   2 Bacteroid_h2o + Bacteroid_uaagmda => Bacteroid_ala__D + Bacteroid_h + Bacteroid_peptidom + Bacteroid_udcpdp  (cytosol)

6. Bacteroid_ALAALA
   2 Bacteroid_ala__D + Bacteroid_atp => Bacteroid_adp + Bacteroid_alaala + Bacteroid_h + Bacteroid_pi  (cytosol)
   Genes: Bacteroid_blr7451 or Bacteroid_blr6438 or Bacteroid_blr3405 or Bacteroid_bll8229 or Bacteroid_bll6599

7. Bacteroid_UGMDDS
   Bacteroid_alaala + Bacteroid_atp + Bacteroid_ugmd => Bacteroid_adp + Bacteroid_h + Bacteroid_pi + Bacteroid_ugmda  (cytosol)
   Genes: Bacteroid_bll6606

8. Bacteroid_PAPPT3
   Bacteroid_dtpcudcp + Bacteroid_ugmda <=> Bacteroid_uagmda + Bacteroid_ump  (cytosol)
   Genes: Bacteroid_bll6605

9. Bacteroid_UDCPDP
   Bacteroid_h2o + Bacteroid_udcpdp => Bacteroid_dtpcudcp + Bacteroid_pi  (cytosol)
   Genes: Bacteroid_blr0716

10. Bacteroid_UAMAGS
   Bacteroid_atp + Bacteroid_glu__D + Bacteroid_uama => Bacteroid_adp + Bacteroid_h + Bacteroid_pi + Bacteroid_uamag  (cytosol)
   Genes: Bacteroid_bll6604

11. Bacteroid_UAAGDS
   Bacteroid_26dap__M + Bacteroid_atp + Bacteroid_uamag => Bacteroid_adp + Bacteroid_h + Bacteroid_pi + Bacteroid_ugmd  (cytosol)
   Genes: Bacteroid_bll6607